Aminobenzoate degradation in an organism or community that the file does not name
Subsystem of Development C. militaris GSMM  (PanyawarinSoommat/Development-Cordyceps-militaris), a genome-scale metabolic model of an organism or community that the file does not name. It holds 7 reactions and 10 genes.

1. phenol,NADPH:oxogen oxidoreductase (2-hydroxylating)
   nadph + phenol => catechol + h2o + nadp(+)  (cytosol)
   Genes: CCM_03625 or CCM_05662 or CCM_09091
   Note: Aminobenzoate degradation

2. Catechol:oxygen 1,2-oxidoreductase(decyclizing)
   catechol => cis,cis-muconate  (cytosol)
   Genes: CCM_05331 or CCM_08212
   Note: Aminobenzoate degradation

3. 2,3-dihydroxybenzoate carboxy-lyase
   2,3-dihydroxybenzoate => catechol + co2  (cytosol)
   Genes: CCM_08209
   Note: Aminobenzoate degradation

4. benzoate,[reduced NADPH---hemoprotein reductase]:oxygen oxidoreductase (4-hydroxylating)
   benzoate + [reduced nadph---hemoprotein reductase] => 4-hydroxybenzoate + h2o + [oxidized nadph---hemoprotein reductase]  (cytosol)
   Genes: CCM_08604
   Note: Aminobenzoate degradation

5. 3-carboxy-2,5-dihydro-5-oxofuran-2-acetate lyase (decyclizing)
   3-carboxy-2,5-dihydro-5-oxofuran-2-acetate => 3-carboxy-cis,cis-muconate  (cytosol)
   Genes: CCM_05099
   Note: Aminobenzoate degradation

6. Arylamine N-acetyltransferase
   acetyl-coa + arylamine => coenzyme a + n-acetylarylamine  (cytosol)
   Genes: CCM_00179
   Note: Aminobenzoate degradation

7. 4-nitrophenylphosphatase
   4-nitrophenyl phosphate + h2o => 4-nitrophenol + phosphate  (cytosol)
   Genes: CCM_01841
   Note: Aminobenzoate degradation

Genes: CCM_03625, CCM_05662, CCM_09091, CCM_05331, CCM_08212, CCM_08209, CCM_08604, CCM_05099, CCM_00179, CCM_01841